Threonine and Lysine Metabolism in Roseburia inulinivorans DSM 16841
Subsystem of Roseburia inulinivorans DSM 16841 (cgj-tang/MAMBO_MCMC_run), a genome-scale metabolic model of Roseburia inulinivorans DSM 16841. It holds 10 reactions and 13 genes.
The model file names no subsystems; reactions are grouped by the subsystem or pathway that their identifiers have in BiGG, VMH, KEGG or MetaCyc, so a group may be only a fragment of its pathway.

- L-2-amino-3-oxobutanoic acid + H+ => ammonioacetone + CO2 in the cytosol. L-2-amino-3-oxobutanoate decarboxylation (spontaneous) (EC 1.1.1.381), no gene assigned.
- LL-2,6-Diaminoheptanedioate <=> meso-2,6-Diaminoheptanedioate in the cytosol. diaminopimelate epimerase (EC 5.1.1.7), encoded by 622312.4.peg.1127 or 622312.4.peg.3673.
- meso-2,6-Diaminoheptanedioate + H+ => CO2 + L-lysinium(1+) in the cytosol. diaminopimelate decarboxylase (EC 4.1.1.20), encoded by 622312.4.peg.2387.
- H+ + L-lysinium(1+) => 1,5-Diaminopentane + CO2 in the cytosol. lysine decarboxylase (EC 4.1.1.18), encoded by 0000000.0.peg.2929 or 0000000.0.peg.3851.
- L-homoserine + NADP+ <=> L-Aspartate 4-semialdehyde + H+ + NADPH in the cytosol. homoserine dehydrogenase (NADPH) (EC 1.1.1.3), encoded by 622312.4.peg.1438.
- L-Aspartate 4-semialdehyde + NADP+ + phosphate <=> 4-Phospho-L-aspartate + H+ + NADPH in the cytosol. aspartate-semialdehyde dehydrogenase (EC 1.2.1.11), encoded by 622312.4.peg.2454.
- L-Aspartate 4-semialdehyde + pyruvate => 2,3-Dihydrodipicolinate + 2 H2O + H+ in the cytosol. dihydrodipicolinate synthase (EC 4.3.3.7), encoded by 622312.4.peg.226 or 622312.4.peg.276.
- 2,3-Dihydrodipicolinate + H+ + NADPH => NADP+ + 2,3,4,5-Tetrahydrodipicolinate in the cytosol. dihydrodipicolinate reductase (NADPH) (EC 1.3.1.26), encoded by 622312.4.peg.275.
- ATP + L-homoserine => ADP + H+ + O-phosphonato-L-homoserine(2-) in the cytosol. homoserine kinase (EC 2.7.1.39), encoded by 622312.4.peg.3032 or 622312.4.peg.554.
- H2O + O-phosphonato-L-homoserine(2-) => phosphate + L-threonine in the cytosol. threonine synthase (EC 4.2.3.1), encoded by 622312.4.peg.3437.